CoA synthesis in Campylobacter coli 90 3
Subsystem of AGORA2 Campylobacter coli 90 3, a genome-scale metabolic model of Campylobacter coli 90 3, version 2.01. It holds 12 reactions and 11 genes.

- apoprotein + Coenzyme A => acyl carrier protein + proton + adenosine 3,5-bismonophosphate(4-) in the cytosol. acyl-carrier protein synthase (EC 2.7.8.7), encoded by CCO10_RS04625.
- ATP + pantetheine <=> ADP + proton + Pantetheine 4-phosphate in the cytosol. ATP:Pantothenate 4-Phosphotransferase (EC 2.7.1.33), encoded by 887286.3.250_9.peg.
- ATP + proton + Pantetheine 4-phosphate => Dephospho-CoA + Diphosphate in the cytosol. Phosphopantetheine Adenylyltransferase (Ec 2.7.7.3), encoded by 887286.3.1441_15.peg.
- ATP + Dephospho-CoA => ADP + Coenzyme A + proton in the cytosol. Dephospho Coenzyme A Kinase (EC 2.7.1.24), encoded by 887286.3.1125_12.peg.
- 2-Dehydropantoate <=> 3-methyl-2-oxobutanoate + formaldehyde in the cytosol. 2 dehydropantoate formaldehyde lyase 3 methyl 2 oxobutanoate forming, encoded by CCO10_RS01365.
- 3-methyl-2-oxobutanoate + Water + 5,10-Methylenetetrahydrofolate => 2-Dehydropantoate + 5,6,7,8-Tetrahydrofolate in the cytosol. 3-methyl-2-oxobutanoate hydroxymethyltransferase (EC 2.1.2.11), encoded by 887286.3.347.peg.
- 2-Dehydropantoate + proton + Nicotinamide adenine dinucleotide phosphate - reduced <=> Nicotinamide adenine dinucleotide phosphate + (R)-Pantoate in the cytosol. 2 dehydropantoate 2 reductase (EC 1.1.1.169), encoded by ilvC or CCO10_RS03030.
- beta-alanine + ATP + (R)-Pantoate => AMP + proton + (R)-Pantothenate + Diphosphate in the cytosol. pantothenate synthase (EC 6.3.2.1), encoded by 887286.3.348.peg.
- ATP + (R)-Pantothenate => D-4-Phosphopantothenate + ADP + proton in the cytosol. Pantothenate Kinase (EC 2.7.1.33), encoded by 887286.3.250_9.peg.
- D-4-Phosphopantothenate + ATP + L-cysteine => N-((R)-4-Phosphopantothenoyl)-L-cysteine + AMP + proton + Diphosphate in the cytosol. Phosphopantothenate-Cysteine Ligase (EC 6.3.2.-, 6.3.2.5), encoded by CCO10_RS04820.
- N-((R)-4-Phosphopantothenoyl)-L-cysteine + proton => Carbon dioxide + Pantetheine 4-phosphate in the cytosol. Phosphopantothenoylcysteine Decarboxylase (EC 4.1.1.36), encoded by 887286.3.898.peg.
- D-4-Phosphopantothenate + CTP + L-cysteine => N-((R)-4-Phosphopantothenoyl)-L-cysteine + CMP + proton + Diphosphate in the cytosol. (R)-4-Phosphopantothenate:L-Cysteine Ligase Ec:6.3.2.5, encoded by 887286.3.898.peg.